# Cardiolipin Biosynthesis CL(14:0/15:1(9Z)/15:1(11Z)/16:0) (SMP0008010, PW008868)

Organism: Saccharomyces cerevisiae
Category: Metabolite Pathway / Metabolic

## Reactions and transport
1. Hydrogen Ion + Glycerone phosphate + NADPH => NADP + Glycerol 3-phosphate
2. (2E)-Hexadecenoyl-CoA + Glycerol 3-phosphate => Coenzyme A + 1-palmitoylglycerol 3-phosphate; enzyme: Glycerol-3-phosphate O-acyltransferase (GPT2, SCT1)
3. Palmityl-CoA + 1-palmitoylglycerol 3-phosphate => Coenzyme A + PA(14:0/15:1(9Z)); enzyme: oleoyl-CoA: lysophosphatidate acyltransferase (LOA1, ALE1, TGL4, SLC1, TGL5)
4. Transport: PA(14:0/15:1(9Z)) [Mitochondrial Outer Membrane] => PA(14:0/15:1(9Z)) [Inner Membrane]; transporter: Ups1/Mdm35p heterodimer (UPS1, MDM35)
5. Transport: PA(14:0/15:1(9Z)) [Endoplasmic Reticulum] => PA(14:0/15:1(9Z)) [Mitochondrial Outer Membrane]; transporter: ERMES COMPLEX (MMM1, MDM12, MDM10, MDM34)
6. Cytidine triphosphate + PA(14:0/15:1(9Z)) + Hydrogen Ion => CDP-DG(14:0/15:1(9Z)) + Pyrophosphate; enzyme: Phosphatidate cytidylyltransferase (CDS1, TAM41); EC 2.7.7.41
7. CDP-DG(14:0/15:1(9Z)) + Glycerol 3-phosphate => Cytidine monophosphate + PGP(16:0/16:0) + Hydrogen Ion; enzyme: CDP-diacylglycerol--glycerol-3-phosphate 3-phosphatidyltransferase (PGS1); EC 2.7.8.5
8. Water + PGP(16:0/16:0) => PG(16:0/16:0) + Phosphate; enzyme: Phosphatidylglycerophosphatase GEP4, mitochondrial (GEP4); EC 3.1.3.27
9. PG(16:0/16:0) + CDP-DG(15:1(11Z)/16:0) => Cytidine monophosphate + CL(14:0/15:1(9Z)/15:1(11Z)/16:0) + Hydrogen Ion; enzyme: Cardiolipin synthase (CMP-forming) (CRD1); EC 2.7.8.41
10. CL(14:0/15:1(9Z)/15:1(11Z)/16:0) => CL(14:0/15:1(9Z)/15:1(11Z)/16:0) (the change is not specified)
11. CL(14:0/15:1(9Z)/15:1(11Z)/16:0) => 1-MLCL(0:0/16:0/16:0/16:0); enzyme: lipase Cldp1 (CENPK1137D_3078)
12. 1-MLCL(0:0/16:0/16:0/16:0) => 2-MLCL(16:0/16:0/16:0/0:0)
13. 2-MLCL(16:0/16:0/16:0/0:0) => 2-MLCL(16:0/16:0/16:0/0:0) (the change is not specified)
14. 2-MLCL(16:0/16:0/16:0/0:0) => CL(14:0/15:1(9Z)/15:1(11Z)/16:0); enzyme: transacylase Taz1p (CENPK1137D_1833)

## Proteins
Glycerol-3-phosphate O-acyltransferase 2 (GPT2, P36148); Glycerol-3-phosphate O-acyltransferase 1 (SCT1, P32784); acyl-CoA:lyso-phospholipid acyltransferase (ALE1, Q08548); Probable 1-acyl-sn-glycerol-3-phosphate acyltransferase (SLC1, P33333); Lipase 4 (TGL4, P36165); Lysophosphatidic acid:oleoyl-CoA acyltransferase 1 (LOA1, Q06508); Lipase 5 (TGL5, Q12043); CDP-diacylglycerol--glycerol-3-phosphate 3-phosphatidyltransferase (PGS1, P25578); Phosphatidate cytidylyltransferase, mitochondrial (TAM41, P53230); Phosphatidylglycerophosphatase GEP4, mitochondrial (GEP4, P38812); Protein UPS1, mitochondrial (UPS1, Q05776); Mitochondrial distribution and morphology protein 34 (MDM34, P53083); Phosphatidate cytidylyltransferase (CDS1, P38221); Mitochondrial distribution and morphology protein 35 (MDM35, O60200); Maintenance of mitochondrial morphology protein 1 (MMM1, P41800); Mitochondrial distribution and morphology protein 10 (MDM10, P18409); Mitochondrial distribution and morphology protein 12 (MDM12, Q92328); Cardiolipin synthase (CMP-forming) (CRD1, Q07560); lipase Cldp1 (CENPK1137D_3078, N1P9W4); transacylase Taz1p (CENPK1137D_1833, N1NWI7)

## Metabolites
(2E)-Hexadecenoyl-CoA; 1-MLCL(0:0/16:0/16:0/16:0); 1-palmitoylglycerol 3-phosphate; 2-MLCL(16:0/16:0/16:0/0:0); CDP-DG(14:0/15:1(9Z)); CDP-DG(15:1(11Z)/16:0); CL(14:0/15:1(9Z)/15:1(11Z)/16:0); Coenzyme A; Cytidine monophosphate; Cytidine triphosphate; Glycerol 3-phosphate; Glycerone phosphate; Hydrogen Ion; NADP; NADPH; PA(14:0/15:1(9Z)); PG(16:0/16:0); PGP(16:0/16:0); Palmityl-CoA; Phosphate; Pyrophosphate; Water

## Description
The biosynthesis of cardiolipin (CL) begins in the endoplasmic reticulum. Glycerone phosphate interacts with an NADPH resulting in the release of NADP and glycerol 3-phosphate. Glycerol 3-phosphate reacts with glycerol-3-phosphate O-acyltransferase resulting in the release of 1-acyl-sn-glycerol 3-phosphate (lysophosphatidic acid or LysoPA). The resulting compound reacts with an acyl-CoA via lysophosphatidate acyltransferase, resulting in the release of a phosphatidic acid (PA or 1,2-diacyl-sn-glycerol 3-phosphate). Phosphatidic acid is transported to the mitochondrial outer membrane. Once in, it gets transported into the mitochondrial inner membrane. The phosphatidic acid reacts with cytidine triphosphate through a phosphatidate cytidyltransferase resulting in the release of a CDP-diacylglycerol (CDP-DG). The resulting compound reacts with a glycerol 3-phosphate through a CDP-diacylglycerol-glycerol-3-phosphate 3-phosphatidyltransferase resulting in the release of cytidine monophosphate and phosphatidylglycerophosphate (PGP). PGP reacts with phosphatidylglycerophosphatase GEP4 resulting in the release of phosphatidylglycerol (PG). PG reacts with a CDP-DG through a cardiolipin synthase resulting in the release of CL and cytidine monophosphate. Cardiolipin remodelling begins with the removal of an acyl chain to form 1-monolysocardiolipin (1-MLCL) via the lipase Cld1p. This is followed by the enzyme Taz1p transferring an acyl chain from a phospholipid (e.g. phosphatidylcholine) to reform cardiolipin.

## References
PMID 8196651, PMID 7961476, PMID 15210723, PMID 7476212, PMID 8789261, PMID 9169874, PMID 11544256, PMID 8196765, PMID 24374639, PMID 7608137, PMID 1332308, PMID 8972579, PMID 8203164